Fatty Acid Degradation in Blattabacterium sp. (Cryptocercus punctulatus) str. Cpu
Subsystem of KBase model GCF_000236405.1, a genome-scale metabolic model of Blattabacterium sp. (Cryptocercus punctulatus) str. Cpu. It holds 3 reactions.
The model file names no subsystems; reactions are grouped by the subsystem or pathway that their identifiers have in BiGG, VMH, KEGG or MetaCyc, so a group may be only a fragment of its pathway.

- 8 NADH + 9 Acetyl-CoA + 7 H2O2 + 9 H+ → 8 H2O + 8 NAD + 7 O2 + 8 CoA + Octadecenoyl-CoA in the cytosol. Fatty acid oxidation (double bond on odd num. carbon), peroxisomal, no gene assigned.
- 6 NADH + 7 Acetyl-CoA + 5 H2O2 + 7 H+ → 6 H2O + 6 NAD + 5 O2 + 6 CoA + Tetradecenoyl-CoA in the cytosol. Fatty acid oxidation (double bond on odd num. carbon), peroxisomal, no gene assigned.
- 2 Acetyl-CoA → CoA + Acetoacetyl-CoA in the cytosol. Acetyl-CoA:acetyl-CoA C-acetyltransferase (EC 2.3.1.9), no gene assigned. KEGG R00238.